Reactions with no subsystem in Salmonella typhimurium (strain LT2 / SGSC1412 / ATCC 700720) (part 3 of 6)
Subsystem of Path2Models BMID000000141143, a genome-scale metabolic model of Salmonella typhimurium (strain LT2 / SGSC1412 / ATCC 700720). It holds 889 reactions and 586 genes.

- H(+) + 2 phosphate <=> diphosphate(3-) + H2O in the intracellular. diphosphate phosphohydrolase (EC 3.6.1.1), encoded by MetaCyc_GH9O_5544_MONOMER.
- ATP + a glutamine synthase <=> diphosphate(3-) + adenylyl-glutamine synthase in the intracellular. MNXR20434_i (EC 2.7.7.42), encoded by MetaCyc_GH9O_3986_MONOMER.
- diphosphate(3-) + AMP + propanoyl-CoA <=> CoA + ATP + propionate in the intracellular. MNXR62077_i (EC 6.2.1.17), encoded by MetaCyc_GH9O_3218_MONOMER.
- H(+) + CoA + ATP + NADPH + 3-hydroxypropanoate <=> diphosphate(3-) + AMP + H2O + NADP(+) + propanoyl-CoA in the intracellular. MNXR63654_i, encoded by MetaCyc_GH9O_3218_MONOMER.
- CoA + 3α,7α-dihydroxy-24-oxo-5β-cholestanoyl CoA <=> chenodeoxycholoyl-CoA + propanoyl-CoA in the intracellular. MNXR63834_i (EC 2.3.1.176), encoded by MetaCyc_GH9O_576_MONOMER or MetaCyc_GH9O_4928_MONOMER.
- CoA + 3alpha,7alpha,12alpha-trihydroxy-24-oxo-5beta-cholestan-26-oyl-CoA(4-) <=> choloyl-CoA + propanoyl-CoA in the intracellular. MNXR61505_i (EC 2.3.1.176), encoded by MetaCyc_GH9O_576_MONOMER or MetaCyc_GH9O_4928_MONOMER.
- phosphate + propanoyl-CoA <=> CoA + propanoyl phosphate in the intracellular. MNXR62082_i (EC 2.3.1.-), encoded by MetaCyc_GH9O_1055_MONOMER.
- H2O + oxaloacetate + propanoyl-CoA <=> H(+) + CoA + (2S,3S)-2-methylcitrate(3-) in the intracellular. MNXR61478_i (EC 2.3.3.5), encoded by MetaCyc_GH9O_3220_MONOMER.
- H2O + trans-2-methylaconitate <=> (2S,3S)-2-methylcitrate(3-) in the intracellular. MNXR34061_i (EC 4.2.1.117), encoded by MetaCyc_GH9O_3219_MONOMER.
- (Z)-but-2-ene-1,2,3-tricarboxylate + H2O <=> (2S,3S)-2-methylcitrate(3-) in the intracellular. MNXR33677_i (EC 4.2.1.79), encoded by MetaCyc_GH9O_3219_MONOMER.
- H(+) + NADPH + acryloyl-CoA(4-) <=> NADP(+) + propanoyl-CoA in the intracellular. MNXR63690_i (EC 1.3.1.84), encoded by MetaCyc_GH9O_3218_MONOMER.
- formate + propanoyl-CoA <=> CoA + 2-oxobutanoate in the intracellular. MNXR61996_i (EC 2.3.1.-), encoded by MetaCyc_GH9O_4034_MONOMER.
- CoA + β-ketovaleryl-CoA <=> acetyl-CoA(4-) + propanoyl-CoA in the intracellular. MNXR62625_i (EC 2.3.1.9), encoded by MetaCyc_GH9O_3749_MONOMER.
- CoA + 2-methylacetoacetyl-CoA(4-) <=> acetyl-CoA(4-) + propanoyl-CoA in the intracellular. MNXR62028_i (EC 2.3.1.9), encoded by MetaCyc_GH9O_3749_MONOMER.
- H(+) + NADH(2-) + propanoyl-CoA <=> CoA + NAD(+) + propanal in the intracellular. MNXR62675_i (EC 1.2.1.-), encoded by MetaCyc_GH9O_1051_MONOMER.
- H(+) + NADH(2-) + 3-indoleglycolaldehyde <=> NAD(+) + indole-3-glycol in the intracellular. MNXR22689_i (EC 1.1.1.1), encoded by MetaCyc_GH9O_1491_MONOMER or MetaCyc_GH9O_1728_MONOMER or MetaCyc_GH9O_2684_MONOMER.
- CoA + (S)-3-methyl-2-oxovalerate + NAD(+) <=> NADH(2-) + CO(2) + 2-methylbutanoyl-CoA in the intracellular. (S)-3-methyl-2-oxopentanoate:NAD+ 2-oxidoreductase (CoA-methylbutanoylating) (EC 1.2.1.-, 1.2.1.25), encoded by MetaCyc_GH9O_191_MONOMER.
- 2-methylbutanoyl-CoA + an [apo BCAA dehydrogenase E2 protein] N6-dihydrolipoyl-L-lysine <=> [lipoamide acyltransferase] N6-S-[2-methylbutanoyl]dihydrolipoyl-L-lysine + CoA in the intracellular. MNXR37192_i (EC 2.3.1.168), no gene assigned.
- (S)-3-methyl-2-oxovalerate + an [apo BCAA dehydrogenase E2 protein] N6-lipoyl-L-lysine <=> [lipoamide acyltransferase] N6-S-[2-methylbutanoyl]dihydrolipoyl-L-lysine + CO(2) in the intracellular. MNXR20554_i (EC 1.2.4.4), no gene assigned.
- H(+) + an electron-transfer-related quinone + formate <=> CO(2) + an electron-transfer-related quinol in the intracellular. MNXR62335_i (EC 1.1.5.6), encoded by MetaCyc_GH9O_1727_MONOMER.
- pyruvate + an electron-transfer-related quinol <=> an electron-transfer-related quinone + (R)-lactate in the intracellular. MNXR49244_i (EC 1.1.5.-), encoded by MetaCyc_GH9O_850_MONOMER or MetaCyc_GH9O_1622_MONOMER.
- NH4(+) + pyruvate + an electron-transfer-related quinol <=> D-alanine zwitterion + H2O + an electron-transfer-related quinone in the intracellular. MNXR49238_i (EC 1.4.5.-), no gene assigned.
- H2O + an electron-transfer-related quinone + a D-amino acid <=> NH4(+) + a 2-oxocarboxylate + an electron-transfer-related quinol in the intracellular. MNXR62325_i (EC 1.4.5.1), encoded by MetaCyc_GH9O_1414_MONOMER.
- glycerone phosphate + an electron-transfer-related quinol <=> an electron-transfer-related quinone + sn-glycerol 3-phosphate(2-) in the intracellular. MNXR49865_i (EC 1.1.5.3), encoded by MetaCyc_GH9O_696_MONOMER or MetaCyc_GH9O_697_MONOMER or MetaCyc_GH9O_698_MONOMER or MetaCyc_GH9O_4370_MONOMER.
- an MDO-6-(glycerophospho)-D-glucose + 1,2-diacyl-sn-glycerol <=> an MDO-O-glucose + sn-glycerol 3-phosphate(2-) in the intracellular. MNXR62064_i (EC 2.7.8.20), encoded by MetaCyc_GH9O_5703_MONOMER.
- hexadecanedioyl-CoA: C37H60N7O19P3S + sn-glycerol 3-phosphate(2-) <=> CoA + 1-C16:0-DCA-2-LPA: C19H35O9P in the intracellular. RXN-13805, encoded by MetaCyc_GH9O_3992_MONOMER or MetaCyc_GH9O_5207_MONOMER.
- Ubiquinone-8 + sn-glycerol 3-phosphate(2-) <=> ubiquinol-8 + glycerone phosphate in the intracellular. MNXR55516_i (EC 1.1.5.3, 1.1.99.5), encoded by MetaCyc_GH9O_696_MONOMER or MetaCyc_GH9O_697_MONOMER or MetaCyc_GH9O_698_MONOMER or MetaCyc_GH9O_4370_MONOMER.
- sn-glycerol 3-phosphate(2-) + acyl-[acyl-carrier protein] <=> 1-acyl-sn-glycerol 3-phosphate + holo-[acyl-carrier protein] in the intracellular. acyl-ACP:sn-glycerol-3-phosphate 1-O-acyltransferase (EC 2.3.1.15), encoded by MetaCyc_GH9O_3992_MONOMER or MetaCyc_GH9O_5207_MONOMER.
- a 1,2-diacylglycerol-3-phosphate + holo-[acyl-carrier protein] <=> 1-acyl-sn-glycerol 3-phosphate + acyl-[acyl-carrier protein] in the intracellular. acyl-ACP:1-acyl-sn-glycerol-3-phosphate 2-O-acyltransferase (EC 2.3.1.51), no gene assigned.
- acyl-[acyl-carrier protein] + a reduced flavodoxin + dioxygen <=> a 7-hydroxy-long-chain acyl-[acp]: + an oxidized flavodoxin + H2O in the intracellular. RXN-13835, no gene assigned.
- H2O + dATP + an oxidized flavodoxin <=> ATP + a reduced flavodoxin in the intracellular. MNXR24365_i, no gene assigned.
- H2O + dGTP(3-) + an oxidized flavodoxin <=> a reduced flavodoxin + GTP in the intracellular. MNXR24366_i, no gene assigned.
- H2O + 2'-deoxyribonucleoside triphosphate + an oxidized flavodoxin <=> a reduced flavodoxin + ribonucleoside triphosphate in the intracellular. MNXR62120_i, encoded by MetaCyc_GH9O_5592_MONOMER.
- 7-oxoheptanoyl-[acyl-carrier-protein]: + an oxidized flavodoxin + H2O <=> a pimelyl-[acp] + a reduced flavodoxin + H(+) in the intracellular. RXN-13837, no gene assigned.
- acyl-[acyl-carrier protein] + 2 a reduced flavodoxin + 3 dioxygen <=> a pimelyl-[acp] + an n-alkanal + 2 an oxidized flavodoxin + 3 H2O + H(+) in the intracellular. RXN-13834, no gene assigned.
- a 7,8-dihydroxy-long-chain acyl-[acp]: + dioxygen + a reduced flavodoxin <=> 7-oxoheptanoyl-[acyl-carrier-protein]: + an n-alkanal + 2 H2O + an oxidized flavodoxin in the intracellular. RXN-13991, no gene assigned.
- a 7-hydroxy-long-chain acyl-[acp]: + a reduced flavodoxin + dioxygen <=> a 7,8-dihydroxy-long-chain acyl-[acp]: + an oxidized flavodoxin + H2O in the intracellular. RXN-13836, no gene assigned.
- H2O + dCTP(3-) + an oxidized flavodoxin <=> a reduced flavodoxin + CTP(3-) in the intracellular. MNXR24363_i, no gene assigned.
- H2O + an oxidized flavodoxin + dUTP(3-) <=> UTP (3-) + a reduced flavodoxin in the intracellular. MNXR24364_i, no gene assigned.
- diphosphate(3-) + a uridylylated PII protein <=> a PII protein + UTP (3-) in the intracellular. MNXR24870_i (EC 2.7.7.59), encoded by MetaCyc_GH9O_272_MONOMER.
- H(+) + 2 H(+) + UMP(2-) + 2 phosphate <=> UTP (3-) + 2 H2O in the intracellular. MNXR14429_i (EC 3.1.3.2, 3.6.1.29, 3.6.1.5), no gene assigned.
- 2 H2O + CTP(3-) <=> H(+) + 2 H(+) + CMP + 2 phosphate in the intracellular. MNXR9881_i (EC 3.6.1.5), no gene assigned.
- diphosphate(3-) + RNA <=> RNA + ribonucleoside triphosphate in the intracellular. MNXR14612_i (EC 2.7.7.48, 2.7.7.6), encoded by MetaCyc_GH9O_4246_MONOMER or MetaCyc_GH9O_5131_MONOMER or MetaCyc_GH9O_5132_MONOMER.
- RNA + ribonucleoside diphosphate <=> RNA + phosphate in the intracellular. MNXR17217_i (EC 2.7.7.56, 2.7.7.8), encoded by MetaCyc_GH9O_4083_MONOMER or MetaCyc_GH9O_3989_MONOMER.
- RNA + H2O <=> a 3' phosphooligonucleotide + nucleoside 3'-phosphate in the intracellular. MNXR61660_i (EC 3.1.27.1, 3.1.27.5), encoded by MetaCyc_GH9O_666_MONOMER or MetaCyc_GH9O_1884_MONOMER or MetaCyc_GH9O_2936_MONOMER or MetaCyc_GH9O_4188_MONOMER.
- H2O + nucleoside 3'-phosphate <=> ribonucleoside + phosphate in the intracellular. 3'-Ribonucleotide phosphohydrolase (EC 3.1.3.31, 3.1.3.6), encoded by MetaCyc_GH9O_5530_MONOMER.
- H2O + a nucleotide <=> ribonucleoside + phosphate in the intracellular. Nucleotide phosphohydrolase (EC 3.1.3.31), encoded by MetaCyc_GH9O_5725_MONOMER.
- H2O + a nucleoside monophosphate <=> ribonucleoside + phosphate in the intracellular. 5'-ribonucleotide phosphohydrolase (EC 3.1.3.31, 3.1.3.5), encoded by MetaCyc_GH9O_2858_MONOMER or MetaCyc_GH9O_3066_MONOMER.
- H2O + a nucleoside 2',3'-cyclic phosphate <=> H(+) + nucleoside 3'-phosphate in the intracellular. Nucleoside-2',3'-cyclic-phosphate 3'-nucleotidohydrolase (EC 3.1.4.16), encoded by MetaCyc_GH9O_3989_MONOMER or MetaCyc_GH9O_5530_MONOMER.
- H2O + ribonucleoside triphosphate <=> H(+) + diphosphate(3-) + a nucleoside monophosphate in the intracellular. MNXR36946_i (EC 3.6.1.19), encoded by MetaCyc_GH9O_170_MONOMER or MetaCyc_GH9O_3658_MONOMER.
- H2O + single-stranded DNA <=> a single-stranded oligodeoxyribonucleotide + a nucleoside monophosphate in the intracellular. MNXR61637_i (EC 3.1.11.6), encoded by MetaCyc_GH9O_431_MONOMER or MetaCyc_GH9O_3152_MONOMER.
- DNA <=> DNA + a nucleoside monophosphate in the intracellular. MNXR36846_i (EC 3.1.11.2), encoded by MetaCyc_GH9O_2039_MONOMER.
- H2O + oligonucleotide <=> a nucleoside monophosphate + oligonucleotide in the intracellular. MNXR61670_i (EC 3.1.4.1), encoded by MetaCyc_GH9O_966_MONOMER.
- H2O + DNA <=> DNA + a nucleoside monophosphate in the intracellular. MNXR61634_i (EC 3.1.11.1), encoded by MetaCyc_GH9O_966_MONOMER.
- a tRNA precursor with a 5' extension and a long 3' trailer <=> a tRNA precursor with a 5' extension and a short 3' extension + a nucleoside monophosphate in the intracellular. MNXR37998_i (EC 3.1.13.1), encoded by MetaCyc_GH9O_666_MONOMER or MetaCyc_GH9O_1550_MONOMER or MetaCyc_GH9O_1884_MONOMER or MetaCyc_GH9O_4188_MONOMER.
- a polycistronic tRNA precursor <=> a tRNA precursor with a 5' extension and a short 3' extension + a polycistronic tRNA precursor in the intracellular. MNXR24313_i (EC 3.1.26.12), encoded by MetaCyc_GH9O_666_MONOMER or MetaCyc_GH9O_1884_MONOMER or MetaCyc_GH9O_2337_MONOMER or MetaCyc_GH9O_4188_MONOMER.
- a polycistronic tRNA precursor <=> a polycistronic tRNA precursor + a tRNA precursor with a 5' extension and a long 3' trailer in the intracellular. MNXR24306_i (EC 3.1.26.12), encoded by MetaCyc_GH9O_666_MONOMER or MetaCyc_GH9O_1884_MONOMER or MetaCyc_GH9O_2337_MONOMER or MetaCyc_GH9O_4188_MONOMER.
- a nucleoside monophosphate <=> RNase II degradation substrate mRNA in the intracellular. MNXR36848_i (EC 3.1.13.1), encoded by MetaCyc_GH9O_666_MONOMER or MetaCyc_GH9O_1550_MONOMER or MetaCyc_GH9O_1884_MONOMER or MetaCyc_GH9O_4188_MONOMER.
- DNA + an alkylated nucleobase <=> an alkylated DNA + H2O in the intracellular. MNXR61738_i (EC 3.2.2.21), encoded by MetaCyc_GH9O_900_MONOMER.
- 2 diphosphate(3-) + c-di-GMP(2-) <=> 2 GTP in the intracellular. GTP:GTP guanylyltransferase (EC 2.7.7.65), encoded by MetaCyc_GH9O_3198_MONOMER.
- Dimethylallyl diphosphate + polynucleotide <=> diphosphate(3-) + a tRNA containing N6-dimethylallyladenosine in the intracellular. MNXR63935_i (EC 2.5.1.75), encoded by MetaCyc_GH9O_5482_MONOMER.
- 2 H(+) + 3-oxocholest-4-en-26-oate + CoA + ATP <=> diphosphate(3-) + AMP + 3-oxocholest-4-en-26-oyl-CoA in the intracellular. MNXR62670_i (EC 6.2.1.3), encoded by MetaCyc_GH9O_1395_MONOMER.
- diphosphate(3-) + AMP + 3-[(3aS,4S,7aS)-7a-methyl-1,5-dioxo-octahydro-1H-inden-4-yl]propanoyl-CoA <=> CoA + ATP + 9,17-dioxo-1,2,3,4,10,19-hexanorandrostan-5-oate in the intracellular. MNXR22341_i (EC 6.2.1.3), encoded by MetaCyc_GH9O_1395_MONOMER.
- pristanate + CoA + ATP <=> pristanoyl-CoA + diphosphate(3-) + AMP in the intracellular. RXN66-484, encoded by MetaCyc_GH9O_1395_MONOMER.
- phytenate: C20H37O2 + ATP + CoA <=> phytenoyl-CoA: C41H68N7O17P3S + AMP + diphosphate(3-) in the intracellular. RXN66-480, encoded by MetaCyc_GH9O_1395_MONOMER.
- diphosphate(3-) + AMP + a straight chain 2,3,4-saturated fatty acyl CoA <=> CoA + ATP + a straight chain 2,3,4-saturated fatty acid in the intracellular. MNXR64149_i (EC 6.2.1.-), encoded by MetaCyc_GH9O_1395_MONOMER.
- diphosphate(3-) + AMP + oleoyl-CoA(4-) <=> CoA + ATP + oleate in the intracellular. MNXR2010_i (EC 6.2.1.3), encoded by MetaCyc_GH9O_1395_MONOMER.
- diphosphate(3-) + AMP + acyl-CoA <=> CoA + ATP + oleate in the intracellular. MNXR22988_i (EC 6.2.1.3), encoded by MetaCyc_GH9O_1395_MONOMER.
- diphosphate(3-) + AMP + octanoyl-CoA(4-) <=> CoA + ATP + octanoate in the intracellular. MNXR2041_i (EC 6.2.1.2, 6.2.1.3), encoded by MetaCyc_GH9O_1395_MONOMER.
- ATP + octanoate + holo-[acyl-carrier protein] <=> diphosphate(3-) + AMP + an octanoyl-[acp] in the intracellular. MNXR37668_i (EC 6.2.1.20), encoded by MetaCyc_GH9O_3736_MONOMER.
- CO(2) + a 3-oxo-decanoyl-[acp] + holo-[acyl-carrier protein] <=> an octanoyl-[acp] + a malonyl-[acp] in the intracellular. MNXR37882_i (EC 2.3.1.41), no gene assigned.
- an octanoyl-[acp] + lipoylprotein <=> a [lipoyl-carrier protein] N6-octanoyl-L-lysine + holo-[acyl-carrier protein] in the intracellular. MNXR63989_i (EC 2.3.1.181), encoded by MetaCyc_GH9O_2911_MONOMER.
- ATP + octanoate + lipoylprotein <=> diphosphate(3-) + AMP + a [lipoyl-carrier protein] N6-octanoyl-L-lysine in the intracellular. MNXR63877_i, no gene assigned.
- 2 5'-deoxyadenosine + 2 L-methionine zwitterion + a [lipoyl-carrier protein] N6-lipoyl-L-lysine <=> 2 S-adenosyl-L-methionine + a [lipoyl-carrier protein] N6-octanoyl-L-lysine + 2 hydrogen sulfide in the intracellular. MNXR63990_i (EC 2.8.1.8), encoded by MetaCyc_GH9O_2915_MONOMER.
- H(+) + 2-O-methylguanosine2251 in 23S rRNA + S-adenosyl-L-homocysteine <=> guanosine2251 in 23S rRNA + S-adenosyl-L-methionine in the intracellular. MNXR62408_i (EC 2.1.1.185), encoded by MetaCyc_GH9O_5492_MONOMER.
- H(+) + S-adenosyl-L-homocysteine + precorrin-1(8-) <=> S-adenosyl-L-methionine + uroporphyrinogen III(8-) in the intracellular. S-adenosyl-L-methionine:uroporphyrinogen-III C-methyltransferase (EC 2.1.1.107), encoded by MetaCyc_GH9O_4317_MONOMER or MetaCyc_GH9O_4874_MONOMER.
- S-adenosyl-L-homocysteine + precorrin-2(7-) <=> S-adenosyl-L-methionine + precorrin-1(8-) in the intracellular. MNXR6043_i (EC 2.1.1.107), encoded by MetaCyc_GH9O_4874_MONOMER.
- H(+) + 2 S-adenosyl-L-homocysteine + precorrin-2(7-) <=> 2 S-adenosyl-L-methionine + uroporphyrinogen III(8-) in the intracellular. MNXR5286_i (EC 2.1.1.107), encoded by MetaCyc_GH9O_4874_MONOMER.
- H(+) + S-adenosyl-L-homocysteine + tRNA containing 5-methylaminomethyl-2-thiouridylate <=> S-adenosyl-L-methionine + a tRNA containing 5-aminomethyl-2-thiouridine in the intracellular. S-adenosyl-L-methionine:tRNA 5-methylaminomethyl-2-thiouridine methyltransferase (EC 2.1.1.61), encoded by MetaCyc_GH9O_589_MONOMER.
- H(+) + N2-methylguanine966 in 16S rRNA + S-adenosyl-L-homocysteine <=> guanine966 in 16S rRNA + S-adenosyl-L-methionine in the intracellular. MNXR57386_i (EC 2.1.1.171), encoded by MetaCyc_GH9O_4426_MONOMER.
- S-adenosyl-L-homocysteine + N7-methylguanine46 in tRNA <=> guanine46 in tRNA + S-adenosyl-L-methionine in the intracellular. MNXR24845_i (EC 2.1.1.33), encoded by MetaCyc_GH9O_3865_MONOMER.
- S-adenosyl-L-homocysteine + a protein containing methylthiolated aspartate <=> S-adenosyl-L-methionine + protein polypeptide chain in the intracellular. MNXR63937_i, encoded by MetaCyc_GH9O_2642_MONOMER.
- protein polypeptide chain <=> a peptide in the intracellular. MNXR61742_i (EC 3.4.11.15, 3.4.11.20, 3.4.11.21, 3.4.11.3, 3.4.11.6, 3.4.18.1, 3.4.21.-, 3.4.21.1, 3.4.21.10, 3.4.21.100, 3.4.21.102, 3.4.21.103, 3.4.21.106, 3.4.21.107, 3.4.21.108, 3.4.21.109, 3.4.21.112, 3.4.21.117, 3.4.21.118, 3.4.21.12, 3.4.21.19, 3.4.21.2, 3.4.21.20, 3.4.21.25, 3.4.21.26, 3.4.21.3, 3.4.21.34, 3.4.21.35, 3.4.21.36, 3.4.21.37, 3.4.21.39, 3.4.21.4, 3.4.21.48, 3.4.21.49, 3.4.21.50, 3.4.21.53, 3.4.21.57, 3.4.21.59, 3.4.21.61, 3.4.21.62, 3.4.21.63, 3.4.21.64, 3.4.21.65, 3.4.21.66, 3.4.21.67, 3.4.21.70, 3.4.21.71, 3.4.21.76, 3.4.21.78, 3.4.21.79, 3.4.21.80, 3.4.21.81, 3.4.21.82, 3.4.21.90, 3.4.21.91, 3.4.21.92, 3.4.21.93, 3.4.21.94, 3.4.21.96, 3.4.21.97, 3.4.21.99, 3.4.22.1, 3.4.22.10, 3.4.22.15, 3.4.22.16, 3.4.22.2, 3.4.22.25, 3.4.22.27, 3.4.22.3, 3.4.22.30, 3.4.22.31, 3.4.22.32, 3.4.22.33, 3.4.22.34, 3.4.22.35, 3.4.22.37, 3.4.22.38, 3.4.22.39, 3.4.22.41, 3.4.22.42, 3.4.22.43, 3.4.22.44, 3.4.22.46, 3.4.22.47, 3.4.22.48, 3.4.22.50, 3.4.22.51, 3.4.22.52, 3.4.22.6, 3.4.22.67, 3.4.22.7, 3.4.22.8, 3.4.23.1, 3.4.23.12, 3.4.23.16, 3.4.23.18, 3.4.23.19, 3.4.23.2, 3.4.23.20, 3.4.23.21, 3.4.23.22, 3.4.23.23, 3.4.23.24, 3.4.23.25, 3.4.23.26, 3.4.23.28, 3.4.23.29, 3.4.23.3, 3.4.23.30, 3.4.23.31, 3.4.23.32, 3.4.23.34, 3.4.23.40, 3.4.23.41, 3.4.23.42, 3.4.23.44, 3.4.23.47, 3.4.23.49, 3.4.23.5, 3.4.24.1, 3.4.24.11, 3.4.24.12, 3.4.24.15, 3.4.24.17, 3.4.24.18, 3.4.24.20, 3.4.24.21, 3.4.24.22, 3.4.24.23, 3.4.24.24, 3.4.24.25, 3.4.24.26, 3.4.24.27, 3.4.24.28, 3.4.24.29, 3.4.24.30, 3.4.24.31, 3.4.24.33, 3.4.24.34, 3.4.24.35, 3.4.24.36, 3.4.24.37, 3.4.24.38, 3.4.24.39, 3.4.24.40, 3.4.24.41, 3.4.24.42, 3.4.24.43, 3.4.24.44, 3.4.24.45, 3.4.24.46, 3.4.24.47, 3.4.24.48, 3.4.24.49, 3.4.24.50, 3.4.24.51, 3.4.24.52, 3.4.24.53, 3.4.24.54, 3.4.24.6, 3.4.24.60, 3.4.24.61, 3.4.24.62, 3.4.24.63, 3.4.24.65, 3.4.24.66, 3.4.24.67, 3.4.24.69, 3.4.24.72, 3.4.24.73, 3.4.24.74, 3.4.24.78, 3.4.24.81, 3.4.24.83, 3.4.24.85, 3.4.25.1, 5.3.4.1), encoded by MetaCyc_GH9O_4106_MONOMER or MetaCyc_GH9O_3119_MONOMER or MetaCyc_GH9O_396_MONOMER or MetaCyc_GH9O_4368_MONOMER or MetaCyc_GH9O_568_MONOMER or MetaCyc_GH9O_887_MONOMER or MetaCyc_GH9O_1288_MONOMER or MetaCyc_GH9O_1526_MONOMER or MetaCyc_GH9O_2045_MONOMER or MetaCyc_GH9O_4075_MONOMER or MetaCyc_GH9O_4186_MONOMER or MetaCyc_GH9O_2485_MONOMER.
- H2O + oligopeptide <=> a peptide + dipeptide in the intracellular. MNXR61756_i (EC 3.4.14.2, 3.4.14.4, 3.4.15.1, 3.4.15.4, 3.4.15.5), encoded by MetaCyc_GH9O_1794_MONOMER.
- H2O + tripeptide <=> an L-amino acid + dipeptide in the intracellular. MNXR61746_i (EC 3.4.11.4), encoded by MetaCyc_GH9O_2284_MONOMER.
- L-proline + an L-amino acid <=> a dipeptide with proline at carboxy terminal + H2O in the intracellular. MNXR36926_i (EC 3.4.13.9), encoded by MetaCyc_GH9O_4930_MONOMER.
- aspartate(1-) + an L-amino acid <=> β-aspartyl dipeptide + H2O in the intracellular. MNXR37938_i (EC 3.4.19.-), encoded by MetaCyc_GH9O_5666_MONOMER.
- H2O + a peptide <=> an L-amino acid + a peptide in the intracellular. MNXR61739_i (EC 3.4.11.1, 3.4.11.14, 3.4.11.16, 3.4.11.9, 3.4.16.5, 3.4.17.1, 3.4.17.18, 3.4.17.19), encoded by MetaCyc_GH9O_5624_MONOMER or MetaCyc_GH9O_3801_MONOMER.
- 5-L-glutamyl amino acid + a peptide <=> a (5-L-glutamyl)-L-peptide + an L-amino acid in the intracellular. MNXR61958_i (EC 2.3.2.2), encoded by MetaCyc_GH9O_4401_MONOMER.
- H2O + protein polypeptide chain <=> an L-amino acid + a peptide in the intracellular. MNXR61741_i (EC 3.4.11.-, 3.4.11.13, 3.4.11.22, 3.4.11.23), encoded by MetaCyc_GH9O_396_MONOMER.
- H2O + peptidoglycan <=> N-acetylmuramate + a peptide in the intracellular. MNXR61806_i (EC 3.4.24.32, 3.5.1.28), encoded by MetaCyc_GH9O_502_MONOMER or MetaCyc_GH9O_3511_MONOMER or MetaCyc_GH9O_3713_MONOMER or MetaCyc_GH9O_5480_MONOMER.
- oligopeptide <=> a peptide in the intracellular. MNXR61783_i (EC 3.4.21.83, 3.4.24.16, 3.4.24.70), encoded by MetaCyc_GH9O_4451_MONOMER or MetaCyc_GH9O_568_MONOMER or MetaCyc_GH9O_887_MONOMER or MetaCyc_GH9O_1288_MONOMER or MetaCyc_GH9O_1526_MONOMER or MetaCyc_GH9O_2045_MONOMER or MetaCyc_GH9O_4075_MONOMER or MetaCyc_GH9O_4186_MONOMER.
- H2O + a peptide with a leader sequence <=> a leader sequence + a peptide in the intracellular. MNXR61786_i (EC 3.4.21.89), encoded by MetaCyc_GH9O_343_MONOMER.
- H2O + a protein with N-terminal methionine <=> L-methionine zwitterion + a peptide in the intracellular. MNXR61744_i (EC 3.4.11.18), encoded by MetaCyc_GH9O_274_MONOMER.
- 3 H(+) + 5'-deoxyadenosine + formate + L-methionine zwitterion + 4-amino-2-methyl-5-phosphonatomethylpyrimidine(2-) + carbon monoxide <=> S-adenosyl-L-methionine + 5-amino-1-(5-phosphonato-D-ribosyl)imidazol-3-ium in the intracellular. MNXR57577_i (EC 4.1.99.17), encoded by MetaCyc_GH9O_5143_MONOMER.
- H(+) + 5-methylcytosine1407 in 16S rRNA + S-adenosyl-L-homocysteine <=> cytosine1407 in 16S rRNA + S-adenosyl-L-methionine in the intracellular. MNXR57392_i (EC 2.1.1.178), encoded by MetaCyc_GH9O_1357_MONOMER.
- H(+) + S-adenosyl-L-homocysteine + ubiquinol-8 <=> S-adenosyl-L-methionine + 3-demethylubiquinol-8 in the intracellular. MNXR1632_i (EC 2.1.1.64), encoded by MetaCyc_GH9O_708_MONOMER.
- S-adenosyl-L-methionine + peptidyl-glutamate <=> a protein-L-glutamate--O5-methyl-ester + S-adenosyl-L-homocysteine in the intracellular. MNXR61903_i (EC 2.1.1.80), encoded by MetaCyc_GH9O_1240_MONOMER.
- methanol + peptidyl-glutamate <=> a protein-L-glutamate--O5-methyl-ester + H2O in the intracellular. MNXR62022_i (EC 3.1.1.61), encoded by MetaCyc_GH9O_1241_MONOMER.
- precorrin-7: C44H52N4O14 + S-adenosyl-L-methionine <=> precorrin-8X(7-) + S-adenosyl-L-homocysteine + 2 H(+) in the intracellular. RXN-13826, no gene assigned.
- precorrin-6B + S-adenosyl-L-methionine <=> precorrin-7: C44H52N4O14 + S-adenosyl-L-homocysteine + CO(2) + 3 H(+) in the intracellular. RXN-13824, no gene assigned.
- H(+) + precorrin-3A(7-) + S-adenosyl-L-homocysteine <=> S-adenosyl-L-methionine + precorrin-2(7-) in the intracellular. MNXR4115_i (EC 2.1.1.130), no gene assigned.
- 4 H(+) + cobalt-precorrin-2 <=> precorrin-2(7-) + Co(2+) in the intracellular. MNXR63613_i (EC 4.99.1.3), encoded by MetaCyc_GH9O_1078_MONOMER.
- 2 H(+) + NADH(2-) + sirohydrochlorin <=> H(+) + precorrin-2(7-) + NAD(+) in the intracellular. MNXR61936_i (EC 1.3.1.76), encoded by MetaCyc_GH9O_4317_MONOMER.
- H(+) + NADH(2-) + 2-methylacetoacetyl-CoA(4-) <=> 2-methyl-3-hydroxybutyryl-CoA + NAD(+) in the intracellular. MNXR61443_i (EC 1.1.1.178), no gene assigned.
- H2O + 2-methylbut-2-enoyl-CoA <=> 2-methyl-3-hydroxybutyryl-CoA in the intracellular. MNXR64201_i (EC 4.2.1.17), no gene assigned.
- H(+) + NADH(2-) + isobutyraldehyde <=> isobutanol + NAD(+) in the intracellular. MNXR22890_i (EC 1.1.1.1), encoded by MetaCyc_GH9O_1491_MONOMER or MetaCyc_GH9O_1728_MONOMER or MetaCyc_GH9O_2684_MONOMER.
- (-)-ureidoglycolate + NAD(+) <=> oxalurate + NADH(2-) + H(+) in the intracellular. RXN0-7024, encoded by MetaCyc_GH9O_3029_MONOMER.
- H(+) + NADH(2-) + 2-methylbutanal <=> 2-methylbutan-1-ol + NAD(+) in the intracellular. MNXR22908_i (EC 1.1.1.1), encoded by MetaCyc_GH9O_1491_MONOMER or MetaCyc_GH9O_1728_MONOMER or MetaCyc_GH9O_2684_MONOMER.
- H2O + 2 NAD(+) + UDP-N-acetyl-alpha-D-mannosamine <=> 3 H(+) + 2 NADH(2-) + UDP-N-acetyl-beta-D-mannosaminouronate in the intracellular. MNXR64215_i (EC 1.1.1.-), encoded by MetaCyc_GH9O_4856_MONOMER.
- H(+) + UDP + beta-D-ManNAcA-(1->4)-alpha-D-GlcNAc-1-diphospho-ditrans,octacis-undecaprenol <=> N-acetyl-D-glucosaminyldiphospho-ditrans,octacis-undecaprenol + UDP-N-acetyl-beta-D-mannosaminouronate in the intracellular. MNXR56888_i (EC 2.4.1.180), encoded by MetaCyc_GH9O_4864_MONOMER.
- UDP-N-acetyl-alpha-D-glucosamine(2-) + ditrans,octacis-undecaprenyl phosphate <=> N-acetyl-D-glucosaminyldiphospho-ditrans,octacis-undecaprenol + UMP(2-) in the intracellular. UDP-N-acetyl-D-glucosamine:undecaprenyl-phosphate N-acetyl-D-glucosamine phosphotransferase (EC 2.7.8.33), encoded by MetaCyc_GH9O_4853_MONOMER.
- ditrans,octacis-undecaprenyl phosphate + UDP-N-acetylmuramoyl-L-alanyl-γ-D-glutamyl-L-lysyl-D-alanine <=> N-acetylmuramoyl-L-alanyl-γ-D-glutamyl-L-lysyl- D-alanyl-diphosphoundecaprenol + UMP(2-) in the intracellular. MNXR37391_i (EC 2.7.8.13), encoded by MetaCyc_GH9O_158_MONOMER.
- H(+) + N-acetylmuramoyl-L-alanyl-D-glutamyl-L-lysyl-D-alanine-diphosphoundecaprenyl-N-acetylglucosamine + UDP <=> N-acetylmuramoyl-L-alanyl-γ-D-glutamyl-L-lysyl- D-alanyl-diphosphoundecaprenol + UDP-N-acetyl-alpha-D-glucosamine(2-) in the intracellular. MNXR62354_i (EC 2.4.1.227), encoded by MetaCyc_GH9O_161_MONOMER.
- H(+) + N-acetylglucosamine--N-acetylmuramyl-(pentapeptide) pyrophosphoryl-decaprenol + UDP <=> N-acetylmuramoyl-pentapeptide-diphospho-decaprenol + UDP-N-acetyl-alpha-D-glucosamine(2-) in the intracellular. MNXR62270_i (EC 2.4.1.227), encoded by MetaCyc_GH9O_161_MONOMER.
- UDP-N-acetylmuramoyl-L-alanyl-D-glutamyl-6-carboxy-L-lysyl-D-alanyl-D-alanine + trans,octacis-decaprenyl phosphate <=> N-acetylmuramoyl-pentapeptide-diphospho-decaprenol + UMP(2-) in the intracellular. MNXR62269_i (EC 2.7.8.-), encoded by MetaCyc_GH9O_158_MONOMER.
- UDP-N-acetylmuramoyl-L-alanyl-gamma-D-glutamyl-L-lysyl-D-alanyl-D-alanine(3-) + ditrans,octacis-undecaprenyl phosphate <=> undecaprenyldiphosphonato-N-acetylmuramoyl-L-alanyl-D-gamma-glutamyl-L-lysyl-D-alanyl-D-alanine + UMP(2-) in the intracellular. MNXR36198_i (EC 2.7.8.13), encoded by MetaCyc_GH9O_158_MONOMER.
- UMP(2-) + H2O <=> uridine + phosphate in the intracellular. RXN-14025, encoded by MetaCyc_GH9O_3066_MONOMER.
- H2O + UDP-sugar <=> 2 H(+) + alpha-D-hexose 1-phosphate(2-) + UMP(2-) in the intracellular. MNXR64216_i (EC 3.6.1.45), encoded by MetaCyc_GH9O_3066_MONOMER.
- UDP-N-acetyl-alpha-D-glucosamine(2-) + an (3R)-3-hydroxymyristoyl-[acp] <=> UDP-3-O-[(3R)-3-hydroxytetradecanoyl]-N-acetyl-alpha-D-glucosamine + holo-[acyl-carrier protein] in the intracellular. MNXR38095_i (EC 2.3.1.129), encoded by MetaCyc_GH9O_291_MONOMER.
- intracellular S0 + holo-[acyl-carrier protein] <=> a perthiol + intracellular S0 in the intracellular. MNXR37479_i, no gene assigned.
- a DsrEFH complex + a perthiol <=> [DsrEFH complex] persulfide + holo-[acyl-carrier protein] in the intracellular. MNXR37480_i, no gene assigned.
- a DsrEFH complex + [DsrC] persulfide <=> [DsrEFH complex] persulfide + a DsrC sulfur carrier protein in the intracellular. MNXR21810_i, no gene assigned.
- a DsrC protein with an intramolecular disulfide bond <=> a DsrC sulfur carrier protein in the intracellular. MNXR21792_i, no gene assigned.
- 3 H2O + [DsrC] persulfide <=> HSO(3)(-) + a DsrC sulfur carrier protein in the intracellular. MNXR21790_i (EC 1.8.99.1), encoded by MetaCyc_GH9O_3647_MONOMER or MetaCyc_GH9O_3648_MONOMER.
- H(+) + HSO(3)(-) <=> HSO(3)(-) in the intracellular. MNXR23192_i, no gene assigned.
- 3 H2O + [DsrC] persulfide <=> HSO(3)(-) + a DsrC protein with an intramolecular disulfide bond in the intracellular. MNXR21811_i (EC 1.8.99.1), encoded by MetaCyc_GH9O_3647_MONOMER or MetaCyc_GH9O_3648_MONOMER.
- a DsrC protein with an intramolecular disulfide bond + hydrogen sulfide <=> [DsrC] persulfide in the intracellular. MNXR37478_i, no gene assigned.
- a cis-Δ3-decenoyl-[acp] + a malonyl-[acp] <=> a 3-oxo-cis-Δ5-dodecenoyl-[acp] + CO(2) + holo-[acyl-carrier protein] in the intracellular. MNXR37931_i, encoded by MetaCyc_GH9O_590_MONOMER.
- H(+) + a 3-oxo-cis-Δ5-dodecenoyl-[acp] + NADPH <=> a 3R-hydroxy cis Δ5-dodecenoyl-[acp] + NADP(+) in the intracellular. MNXR24130_i (EC 1.1.1.100), encoded by MetaCyc_GH9O_2325_MONOMER.
- a trans-Δ3-cis-Δ5-dodecenoyl-[acp] + H2O <=> a 3R-hydroxy cis Δ5-dodecenoyl-[acp] in the intracellular. MNXR24131_i (EC 4.2.1.59), no gene assigned.
- H(+) + a cis,cis-delta5,23-3-oxo-C42:2-[acp] + NADPH <=> a cis,cis-delta5,23-3-hydroxyC42:2-[acp] + NADP(+) in the intracellular. MNXR64024_i (EC 1.1.1.100), encoded by MetaCyc_GH9O_2325_MONOMER.
- H(+) + a cis,cis-delta15,33-3-oxo-C52:2-[acp] + NADPH <=> a cis,cis-delta15,33-3-hydroxy C52:2-[acp] + NADP(+) in the intracellular. MNXR64017_i (EC 1.1.1.100), encoded by MetaCyc_GH9O_2325_MONOMER.
- H(+) + a 3-oxo-stearoyl-[acp] + NADPH <=> a (R)-3-hydroxystearoyl-[acp] + NADP(+) in the intracellular. MNXR23932_i (EC 1.1.1.100), encoded by MetaCyc_GH9O_2325_MONOMER.
- H(+) + a cis-delta5-3-oxo-C24:1-[acp] + NADPH <=> a cis-delta5-3-hydroxyC24:1-[acp] + NADP(+) in the intracellular. MNXR64080_i (EC 1.1.1.100), encoded by MetaCyc_GH9O_2325_MONOMER.